One subsystem of SRR9205796.asm1 (Gibbons-Lab/2021_microbiome_course_data), a genome-scale metabolic model of an organism or community that the file does not name: 8 reactions and 2 genes.
The model file names no subsystems; reactions are grouped by the subsystem or pathway that their identifiers have in BiGG, VMH, KEGG or MetaCyc, so a group may be only a fragment of its pathway.

reaction | equation | compartment | EC | gene rule | PMID
NADH hydratase | H2O + Nicotinamide adenine dinucleotide - reduced => (R)-NADHX | cytosol | - | k141_113_74 (can also be spontaneous) | -
NADHX epimerase | Adenosine 5'-(3-{5-[(2S)-5-carbamoyl-2-hydroxy-3,4-dihydropyridin-1-yl]-5-deoxy-?-D-ribofuranosyl} dihydrogen diphosphate) <=> (R)-NADHX | cytosol | - | k141_127_107 | -
NADH hydratase | H2O + Nicotinamide adenine dinucleotide - reduced => Adenosine 5'-(3-{5-[(2S)-5-carbamoyl-2-hydroxy-3,4-dihydropyridin-1-yl]-5-deoxy-?-D-ribofuranosyl} dihydrogen diphosphate) | cytosol | - | k141_113_74 (can also be spontaneous) | -
NADHX dehydratase | ADP + Adenosine 5'-(3-{5-[(2S)-5-carbamoyl-2-hydroxy-3,4-dihydropyridin-1-yl]-5-deoxy-?-D-ribofuranosyl} dihydrogen diphosphate) => AMP + H+ + Nicotinamide adenine dinucleotide - reduced + Phosphate | cytosol | - | k141_127_107 | -
NADPH hydratase | H2O + Nicotinamide adenine dinucleotide phosphate - reduced => (R)-NADPHX | cytosol | - | k141_113_74 (can also be spontaneous) | -
NADPHX epimerase | (R)-NADPHX <=> (S)-NADPHX | cytosol | - | k141_127_107 | -
NADPHX dehydratase | ADP + (S)-NADPHX => AMP + H+ + Nicotinamide adenine dinucleotide phosphate - reduced + Phosphate | cytosol | - | k141_127_107 | -
NADPH hydratase | H2O + Nicotinamide adenine dinucleotide phosphate - reduced => (S)-NADPHX | cytosol | - | k141_113_74 (can also be spontaneous) | -

Subsystem: Metabolite Repair